PWY-5973, PWY-6285, PWY-6284 in an organism or community that the file does not name
Subsystem of Generated from BioCyc Pathway/Genome Database (bernardnguyen/RetSynth), a genome-scale metabolic model of an organism or community that the file does not name. It holds 5 reactions and 10 genes.

- a palmitoleoyl-[acp] + a malonyl-[acp] + H+ => a 3-oxo-cis-vacc-11-enoyl-[acp] + CO2 + a holo-[acyl-carrier protein] in the CCO-CYTOSOL. 2.3.1.179-RXN, encoded by b1095.
- a 3-oxo-cis-vacc-11-enoyl-[acp] + NADPH + H+ => (R)-3-hydroxy-cis-vacc-11-enoyl-[acp] + NADP+ in the CCO-CYTOSOL. 3-oxo-cis-vaccenoyl-[acyl-carrier protein] reductase (EC 1.1.1.100), encoded by (AT1G24360) or (G-12256) or (b1093).
- (R)-3-hydroxy-cis-vacc-11-enoyl-[acp] => a (2-trans-11-cis)-vaccen-2-enoyl-[acp] + H2O in the CCO-CYTOSOL. 3-hydroxy-cis-vaccenoyl-[acyl-carrier protein] dehydratase (EC 4.2.1.59), encoded by () or (b0180).
- a (2-trans-11-cis)-vaccen-2-enoyl-[acp] + NADH + H+ => a cis-vaccenoyl-[acp] + NAD+ in the CCO-CYTOSOL. RXN-9558 (EC 1.3.1.9), encoded by (G-10792) or (b1288) or (SP_0419) or (G-15301).
- a cis-vaccenoyl-[acp] + H2O => cis-vaccenate + a holo-[acyl-carrier protein] + H+ in the CCO-PERI-BAC. RXN-9555 (EC 3.1.2.14), encoded by b0494.